AGORA2 Klebsiella pneumoniae VAKPC309: Xenobiotics metabolism
Organism: Klebsiella pneumoniae VAKPC309
68 reactions and 60 genes.
Reactions are grouped by the subsystem they have in other AGORA2 strains.

reaction | equation | compartment | EC | gene rule | PMID
ACTNT: Atrazine: acetone transferase | 2 Atrazine + O2 <-> 2 Acetone + 2 Deisopropylatrazine | cytoplasm | - | WP_004151219.1 | -
DEAMO: Deethylatrazine monooxygenase | 2 Deethylatrazine + O2 <-> 2 Acetone + 2 Deisopropyldeethylatrazine | cytoplasm | - | WP_004151219.1 | -
DIPAMO: Deisopropylatrazine monooxygenase | 2 Deisopropylatrazine + O2 <-> 2 Acetaldehyde + 2 Deisopropyldeethylatrazine | cytoplasm | - | WP_004151219.1 | -
DEAMT: Atrazine: Deethylatrazine methyltransferase | 2 Atrazine + O2 <-> 2 Acetaldehyde + 2 Deethylatrazine | cytoplasm | - | WP_004151219.1 | -
FLAALDAT: fluoroacetaldehyde:L-threonine aldehydetransferase | Fluoroacetaldehyde + L-threonine <-> 4-Fluoro-L-threonine + Acetaldehyde | cytoplasm | - | WP_004149616.1 | -
APOR: alcophosphamide:NAD+ oxidoreductase | Aldophosphamide + H+ + NADH <-> Alcophosphamide + NAD+ | cytoplasm | - | WP_004151585.1 or HK50_RS0127050 or HK50_RS06825 or WP_002901714.1 or WP_002886990.1 or HK50_RS00935 or WP_002901258.1 or WP_004151164.1 or HK50_RS07255 or HK50_RS20045 or WP_004151427.1 or HK50_RS04875 or WP_002904422.1 or HK50_RS10995 | -
CBZALDDH: 2-carboxybenzaldehyde dehydrogenase | H2O + NAD+ + o-Formylbenzoic acid <-> 2 H+ + NADH + Phthalate | cytoplasm | - | HK50_RS11180 or HK50_RS22330 or WP_002913227.1 or WP_002920570.1 or WP_004884666.1 | -
HOHDNTH: 2-Hydroxy-6-oxo-6-(2-carboxyphenyl)-hexa-2,4-dienoate hydrolase | 2-Hydroxy-6-oxo-6-(2-carboxyphenyl)-hexa-2,4-dienoate + H2O <-> H+ + 2-Oxopent-4-enoate + Phthalate | cytoplasm | - | HK50_RS06645 | -
HOAPHDBH: 2-Hydroxy-6-oxo-(2-aminophenyl)-hexa-2,4-dienoate benzoylhydrolase | 2-Hydroxy-6-oxo-(2-aminophenyl)-hexa-2,4-dienoate + H2O <-> anthranilate + H+ + 2-Oxopent-4-enoate | cytoplasm | - | HK50_RS06645 | -
HOODAH: 2-Hydroxy-6-oxo-octa-2,4-dienoate acylhydrolase | 2-Hydroxy-6-oxo-octa-2,4-dienoate + H2O <-> H+ + 2-Oxopent-4-enoate + Propionate | cytoplasm | - | HK50_RS06645 | -
CHAOR: Cyclohexylamine:oxygen oxidoreductase (deaminating) | Cyclohexylamine + H2O + O2 -> Cyclohexanone + Hydrogen peroxide + Ammonium | cytoplasm | - | HK50_RS13950 or WP_002914076.1 or WP_004152217.1 | -
HCHACHL: (1-Hydroxycyclohexan-1-yl)acetyl-CoA cyclohexanone-lyase | (1-Hydroxycyclohexan-1-yl)acetyl-CoA <-> Acetyl-CoA + Cyclohexanone + H+ | cytoplasm | - | HK50_RS12460 or WP_004151836.1 | -
CHXNR: Cyclohexane Reductase (NADH) | Cyclohexane + H+ + NADH + O2 -> Cyclohexanol + H2O + NAD+ | cytoplasm | - | WP_004151219.1 | -
CLBR: Chlorobenzene Reductase | H+ + Monochlorobenzene + NADH + O2 -> 3-Chloro-cis-1,2-dihydroxycyclohexa-3,5-diene + NAD+ | cytoplasm | - | HK50_RS01610 | -
CLPOR: cis-3-Chloro-2-propene-1-ol:NAD+ oxidoreductase | cis-3-Chloro-2-propene-1-ol + NAD+ <-> cis-3-Chloroallyl aldehyde + H+ + NADH | cytoplasm | - | HK50_RS10995 or WP_002904422.1 or HK50_RS04875 or HK50_RS20045 or WP_004151427.1 or HK50_RS07255 or WP_004151164.1 or WP_002901258.1 or HK50_RS00935 or WP_002901714.1 or WP_002886990.1 or HK50_RS06825 or WP_004151585.1 or HK50_RS0127050 | -
CSPRNAH: Cephalosporin-C acetylhdrolase | Cephalosporin C + H2O <-> Acetate + Deacetylcephalosporin C + H+ | cytoplasm | - | WP_002883417.1 | -
CZLOR: 9H-carbazole,NADH:oxygen oxidoreductase (2,3-hydroxylating) | Carbazole + H+ + NADH + O2 -> 2-Aminobiphenyl-2,3-diol + NAD+ | cytoplasm | - | HK50_RS01610 | -
DBDOR: Dibenzo-p-dioxin Reductase | Dibenzo-p-dioxin + NADH + O2 -> NAD+ + 2,2,3-Trihydroxydiphenylether | cytoplasm | - | HK50_RS01610 | -
DCAMT: Malonyl-CoA:3,4-dichloroaniline N-malonyltransferase | 3,4-Dichloroaniline + Malonyl-CoA <-> N-(3,4-Dichlorophenyl)-malonamate + CoA | cytoplasm | - | HK50_RS07100 or WP_002906551.1 | -
DCBR: 1,4-Dichlorobenzene Reductase | 1,4-Dichlorobenzene + H+ + NADH + O2 -> 3,6-Dichloro-cis-1,2-dihydroxycyclohexa-3,5-diene + NAD+ | cytoplasm | - | HK50_RS01610 | -
DCMTHCL: Dichloromethane chloride-lyase (chloride-hydrolysing) | Dichloromethane + H2O <-> 2 Hydrochloric Acid + formaldehyde | cytoplasm | - | HK50_RS01930 or WP_002883383.1 or HK50_RS07810 | -
FALDOR: formaldehyde:NAD+ oxidoreductase (mycothiol-formylating) | formaldehyde + Mycothiol + NAD+ <-> H+ + NADH + S-Formylmycothiol | cytoplasm | - | HK50_RS11180 or HK50_RS22330 or WP_004884666.1 or WP_002913227.1 or WP_002920570.1 | -
DHFUAH: 5,6-dihydro-5-fluorouracil amidohydrolase | 5,6-Dihydro-5-fluorouracil + H2O <-> alpha-Fluoro-beta-ureidopropionic acid + H+ | cytoplasm | - | HK50_RS10625 or HK50_RS00235 or HK50_RS25270 | -
DNFR: Dibenzofuran Reductase | Dibenzofuran + H+ + NADH + O2 -> NAD+ + 2,2,3-Trihydroxybiphenyl | cytoplasm | - | HK50_RS01610 | -
DOFCAH: 5-deoxy-5-fluorocytidine aminohydrolase | 5-Deoxy-5-fluorocytidine + H2O + H+ <-> 5-Deoxy-5-fluorouridine + Ammonium | cytoplasm | - | HK50_RS23425 | -
DOPZNAH: 2,5-Dioxopiperazine amidohydrolase | 2,5-Dioxopiperazine + H2O <-> Glycylglycine | cytoplasm | - | WP_002904788.1 | -
EBZNR: Ethylbenzene Reductase | Ethylbenzene + H+ + NADH + O2 -> cis-1,2-Dihydro-3-ethylcatechol + NAD+ | cytoplasm | - | HK50_RS01610 | -
FBENR: Fluorobenzene Reductase: NADPH | Fluorobenzene + H+ + NADH + O2 -> 1-Fluorocyclohexadiene-cis,cis-1,2-diol + NAD+ | cytoplasm | - | HK50_RS01610 | -
FBR: Fluorobenzene Reductase: NADH | Fluorobenzene + H+ + NADH + O2 -> 4-Fluorocyclohexadiene-cis,cis-1,2-diol + NAD+ | cytoplasm | - | HK50_RS01610 | -
FBSOR: 4-formylbenzenesulfonate:NAD+ oxidoreductase | 4-Sulfobenzaldehyde + H2O + NAD+ <-> 4-Sulfobenzoate + 2 H+ + NADH | cytoplasm | - | WP_004151217.1 | -
FDOUPT: ATP:5-fluorodeoxyuridine 5-phosphotransferase | 5-Fluorodeoxyuridine + ATP <-> 5-Fluorodeoxyuridine monophosphate + ADP | cytoplasm | - | WP_002915158.1 | -
FOR: fluorene,NADH:oxygen oxidoreductase | Diphenylenemethane + H+ + NADH + O2 -> Diphenylene carbinol + H2O + NAD+ | cytoplasm | - | HK50_RS01610 | -
FUDNPT: ATP:5-fluorouridine 5-phosphotransferase | 5-Fluorouridine + ATP <-> 5-Fluorouridine monophosphate + ADP | cytoplasm | - | WP_004197968.1 or HK50_RS25930 | -
FUMNPRT: 5-fluorouridine monophosphate:diphosphate phospho-alpha-D-ribosyl-transferase | 5-Fluorouracil + H+ + 5-Phospho-alpha-D-ribose 1-diphosphate <-> 5-Fluorouridine monophosphate + Diphosphate | cytoplasm | - | WP_002913213.1 or HK50_RS02210 | -
GEMPPT: ATP:guanidinoethyyl-methyl-phosphate phosphotransferase | ATP + Guanidinoethyl methyl phosphate <-> ADP + H+ + N-Phosphoguanidinoethyl methyl phosphate | cytoplasm | - | HK50_RS12050 | -
HBZLFCL: 4-Hydroxybenzoylformate carboxy-lyase | 4-Hydroxybenzoylformate + H+ <-> 4-Hydroxybenzaldehyde (iJN746) + CO2 | cytoplasm | - | HK50_RS25010 or HK50_RS01620 | -
HMR_7038: Trichloroethanol:NAD+ Oxidoreductase | Chloral Hydrate + H+ + NADH -> Trichloroethanol + H2O + NAD+ | cytoplasm | 1.1.1.1 | HK50_RS00935 or WP_002901258.1 or HK50_RS0127050 or WP_004151585.1 or HK50_RS06825 or WP_002886990.1 or WP_002901714.1 or WP_002904422.1 or HK50_RS10995 or HK50_RS04875 or HK50_RS07255 or WP_004151164.1 or WP_004151427.1 or HK50_RS20045 | -
HMSALDOR: 4-Hydroxymethylsalicylaldehyde: NAD+ Oxidoreductase | 2-Hydroxy-4-hydroxymethyl-benzaldehyde + H2O + NAD+ <-> 4-Hydroxymethylsalicylate + 2 H+ + NADH | cytoplasm | - | WP_004884666.1 or WP_002920570.1 or WP_002913227.1 or HK50_RS22330 or HK50_RS11180 | -
HNALDOR: 1-Hydroxy-2-naphthaldehyde: NAD+ Oxidoreductase | 1-Hydroxy-2-naphthaldehyde + H2O + NAD+ <-> 1-Hydroxy-2-naphthoate + 2 H+ + NADH | cytoplasm | - | HK50_RS22330 or HK50_RS11180 or WP_002920570.1 or WP_002913227.1 or WP_004884666.1 | -
HOCHCCOAH: 2-hydroxy-6-oxocyclohexane-1-carbonyl-CoA hydrolase (decyclizing) | 6-Oxo-2-hydroxycyclohexane-1-carboxyl-CoA + H2O <-> 3-Hydroxypimelyl-CoA + H+ | cytoplasm | - | WP_004151123.1 or WP_020803304.1 or HK50_RS00370 or HK50_RS17315 | -
OCHCCOAH: 6-oxocyclohex-1-ene-1-carbonyl-CoA hydrolase (decyclizing) | 6-Ketoxycyclohex-1-ene-1-carboxyl-CoA + 2 H2O <-> 3-Hydroxypimelyl-CoA + H+ | cytoplasm | - | HK50_RS06645 | -
HPTHOOR: 4-hydroxy-5-phenyltetrahydro-1,3-oxazin-2-one:NAD+ oxidoreductase | 4-Hydroxy-5-phenyltetrahydro-1,3-oxazin-2-one + NAD+ <-> 5-Phenyl-1,3-oxazinane-2,4-dione + H+ + NADH | cytoplasm | - | WP_004151427.1 or HK50_RS20045 or HK50_RS07255 or WP_004151164.1 or HK50_RS04875 or WP_002904422.1 or HK50_RS10995 or WP_002886990.1 or WP_002901714.1 or HK50_RS0127050 or WP_004151585.1 or HK50_RS06825 or WP_002901258.1 or HK50_RS00935 | -
IPBET: 3-Isopropylbut-3-enoyl-CoA thioesterase | 3-Isopropylbut-3-enoyl-CoA + H2O <-> 3-Isopropylbut-3-enoic acid + CoA + 2 H+ | cytoplasm | - | WP_004151123.1 or HK50_RS17315 or HK50_RS00370 or WP_020803304.1 | -
IPBZOR: 4-isopropylbenzoate:oxygen 2,3-oxidoreductase | H+ + NADH + O2 + p-Cumate -> cis-2,3-Dihydroxy-2,3-dihydro-p-cumate + NAD+ | cytoplasm | - | HK50_RS01610 | -
IPOCHCCOAH: 4-Isopropenyl-2-oxy-cyclohexanecarboxyl-CoA Hydrolase | 4-Isopropenyl-2-ketocyclohexane-1-carboxyl-CoA + H2O <-> 3-Isopropenylpimelyl-CoA + H+ | cytoplasm | - | HK50_RS06645 | -
KCHCCOAH: 2-Ketocyclohexane-1-carboxyl-CoA Hydrolase | 2-Oxocyclohexane-1-carbonyl-CoA + H2O <-> 2 H+ + Pimeloyl-CoA | cytoplasm | - | HK50_RS00370 or HK50_RS17315 or WP_020803304.1 or WP_004151123.1 | -
MDOCPPT: ATP:5-methyldeoxycytidine-5-phosphate phosphotransferase | ATP + Deoxy-5-methylcytidylate <-> 5-Methyldeoxycytidine diphosphate + ADP | cytoplasm | - | WP_002889306.1 | -
MSALDOR: 3-Methylsalicylaldehyde: NAD+ Oxidoreductase | H2O + 2-Hydroxy-3-methylbenzaldehyde + NAD+ <-> 3-Methylsalicylate + 2 H+ + NADH | cytoplasm | - | HK50_RS22330 or HK50_RS11180 or WP_002920570.1 or WP_002913227.1 or WP_004884666.1 | -
NMCNRFOR: narbomycin,reduced ferredoxin:oxygen oxidoreductase (pikromycin-forming) | H+ + NADPH + Narbomycin + O2 -> H2O + NADP+ + Pikromycin | cytoplasm | - | WP_004151384.1 | -
NPTHALDOR: 1-Naphthaldehyde: NAD+ Oxidoreductase | 1-Naphthaldehyde + H2O + NAD+ <-> alpha-Naphthoic acid + 2 H+ + NADH | cytoplasm | - | HK50_RS11180 or HK50_RS22330 or WP_004884666.1 or WP_002920570.1 or WP_002913227.1 | -
NTHTR: 1-Naphthoate Reductase | alpha-Naphthoic acid + H+ + NADH + O2 -> cis-1,2-Dihydroxy-1,2-dihydro-8-carboxynaphthalene + NAD+ | cytoplasm | - | HK50_RS01610 | -
NPTHLTOR: 2-Naphthaldehyde: NAD+ Oxidoreductase | 2-Naphthaldehyde + H2O + NAD+ <-> beta-Naphthoic acid + 2 H+ + NADH | cytoplasm | - | WP_002920570.1 or WP_002913227.1 or WP_004884666.1 or HK50_RS11180 or HK50_RS22330 | -
OHTCOTH: 6-Oxo-2-hydroxy-7-(4-chlorophenyl)-3,8,8-trichloroocta-2E,4E,7E-trienoate hydrolase | 6-Oxo-2-hydroxy-7-(4-chlorophenyl)-3,8,8-trichloroocta-2E,4E,7E- trienoate + H2O <-> 2-(4-Chlorophenyl)-3,3-dichloropropenoate + H+ + 2-Hydroxy-3-chloropenta-2,4-dienoate | cytoplasm | - | HK50_RS06645 | -
OTLTR: o-Toluate Reductase | 2-Methylbenzoic acid + H+ + NADH + O2 -> 1,2-Dihydroxy-6-methylcyclohexa-3,5-dienecarboxylate + NAD+ | cytoplasm | - | HK50_RS01610 | -
PCNH: Penicillin hydrolase | H2O + Penicillin <-> H+ + Penicilloic acid | cytoplasm | - | HK50_RS25270 or HK50_RS10625 or HK50_RS00235 | -
PNCLNH: Penicillin G Hydrolase | H2O + Penicillin G -> Benzylpenicilloic acid + H+ | cytoplasm | - | HK50_RS25270 or HK50_RS00235 or HK50_RS10625 | -
POXNH: Paraoxon Hydrolase | H2O + Paraoxon <-> 4-nitrophenolate + Diethylphosphoric acid + H+ | cytoplasm | - | WP_002923203.1 or HK50_RS20720 | -
PTHNH: Parathion Hydrolase | H2O + Parathion <-> 4-nitrophenolate + Diethylthiophosphoric acid + H+ | cytoplasm | - | WP_002923203.1 or HK50_RS20720 | -
PPDMCOR: 2-phenyl-1,3-propanediol monocarbamate:NAD+ oxidoreductase | 2-Phenyl-1,3-propanediol monocarbamate + NAD+ <-> 3-Carbamoyl-2-phenylpropionaldehyde + H+ + NADH | cytoplasm | - | WP_002901258.1 or HK50_RS00935 or WP_002901714.1 or WP_002886990.1 or HK50_RS06825 or WP_004151585.1 or HK50_RS0127050 or HK50_RS10995 or WP_002904422.1 or HK50_RS04875 or HK50_RS20045 or WP_004151427.1 or HK50_RS07255 or WP_004151164.1 | -
SOI: Styrene-oxide isomerase | Styrene oxide <-> phenylacetaldehyde | cytoplasm | - | WP_002915711.1 | -
STRNR: Styrene Reductase | H+ + NADH + O2 + Styrene -> NAD+ + Styrene cis-glycol | cytoplasm | - | HK50_RS01610 | -
TCLBR: 1,2,4-Trichlorobenzene Reductase | H+ + NADH + O2 + Trichlorobenzene A -> NAD+ + 3,4,6-Trichloro-cis-1,2-dihydroxycyclohexa-3,5-diene | cytoplasm | - | HK50_RS01610 | -
TCLPOR: trans-3-Chloro-2-propene-1-ol:NAD+ oxidoreductase | NAD+ + trans-3-Chloro-2-propene-1-ol <-> H+ + NADH + trans-3-Chloroallyl aldehyde | cytoplasm | - | HK50_RS00935 or WP_002901258.1 or WP_004151585.1 or HK50_RS06825 or HK50_RS0127050 or WP_002886990.1 or WP_002901714.1 or WP_002904422.1 or HK50_RS04875 or HK50_RS10995 or WP_004151164.1 or HK50_RS07255 or HK50_RS20045 or WP_004151427.1 | -
TFDXNOR: toluene, ferredoxin:oxygen oxidoreductase | Hydroxymethylbenzene|Phenylcarbinol|Phenylmethanol|Benzenemethanol|alpha-Hydroxytoluene|Benzyl alcohol + Oxidized ferredoxin + H2O <-> Reduced ferredoxin + O2 + Toluene | cytoplasm | - | WP_004151219.1 | -
TIMNPOR: 6-thioinosine 5-monophosphate:NAD+ oxidoreductase | 6-Thioinosine 5-monophosphate + H2O + NAD+ <-> 6-Thioxanthine 5-monophosphate + H+ + NADH | cytoplasm | - | WP_004151980.1 | -
TLNSOR: toluene-4-sulfonate,NADH:oxygen oxidoreductase (3,4-hydroxylating, sulfite-forming) | NADH + O2 + Toluene-4-sulfonate -> 4-Methylcatechol + NAD+ + Sulfite | cytoplasm | - | HK50_RS01610 | -
TLTR: Toluate Reductase | H+ + NADPH + O2 + Toluate -> cis-1,2-Dihydroxy-4-methylcyclohexa-3,5-diene-1-carboxylate + NADP+ | cytoplasm | - | HK50_RS01610 | -
VMCNPT: ATP:viomycin O-phosphotransferase | ATP + Viomycin <-> ADP + H+ + O-Phosphoviomycin | cytoplasm | - | HK50_RS03750 or WP_002884819.1 | -